Pyruvate metabolism - Salmonella enterica subsp. enterica serovar Typhimurium ST4/74
KEGG pathway seb00620
Organism: Salmonella enterica subsp. enterica serovar Typhimurium ST4/74 (Prokaryotes > Bacteria > Enterobacteria > Salmonella)
Derived from the reference map by orthology, which does not show that the pathway is active here.
Class: Metabolism > Carbohydrate metabolism

Pyruvate oxidation, pyruvate => acetyl-CoA (module M00307, complete in this genome):
1) Pyruvate + Thiamin diphosphate => 2-(alpha-Hydroxyethyl)thiamine diphosphate. Pyruvate + Thiamin diphosphate <=> 2-(alpha-Hydroxyethyl)thiamine diphosphate + CO2 (R00014, EC 1.2.4.1). Catalysed by pyruvate dehydrogenase E1 component: aceE (STM474_0160).
2) 2-(alpha-Hydroxyethyl)thiamine diphosphate + Enzyme N6-(lipoyl)lysine <=> [Dihydrolipoyllysine-residue acetyltransferase] S-acetyldihydrolipoyllysine + Thiamin diphosphate (R03270, EC 1.2.4.1). Catalysed by pyruvate dehydrogenase E1 component: aceE.
3) [Dihydrolipoyllysine-residue acetyltransferase] S-acetyldihydrolipoyllysine <=> Acetyl-CoA + Enzyme N6-(dihydrolipoyl)lysine. Acetyl-CoA + Enzyme N6-(dihydrolipoyl)lysine <=> CoA + [Dihydrolipoyllysine-residue acetyltransferase] S-acetyldihydrolipoyllysine (R02569, EC 2.3.1.12). Catalysed by pyruvate dehydrogenase E2 component (dihydrolipoyllysine-residue acetyltransferase): aceF (STM474_0161).
Alternative to steps 1-3: Pyruvate => Acetyl-CoA. Pyruvate + CoA + NAD+ <=> Acetyl-CoA + CO2 + NADH + H+ (R00209, EC 1.2.1.104). Catalysed by pyruvate dehydrogenase E1 component: aceE; dihydrolipoyl dehydrogenase: lpdA (STM474_0162); pyruvate dehydrogenase E2 component (dihydrolipoyllysine-residue acetyltransferase): aceF. Alternatively: 2 Reduced ferredoxin + Acetyl-CoA + CO2 + 2 H+ <=> 2 Oxidized ferredoxin + Pyruvate + CoA (R01196, EC 1.2.7.1). Catalysed by pyruvate-ferredoxin/flavodoxin oxidoreductase: nifJ (STM474_1663). Alternatively: Pyruvate + CoA + Oxidized flavodoxin <=> Acetyl-CoA + CO2 + Reduced flavodoxin (R10866, EC 1.2.8.1). Catalysed by pyruvate-ferredoxin/flavodoxin oxidoreductase: nifJ.
4) Enzyme N6-(dihydrolipoyl)lysine <=> Enzyme N6-(lipoyl)lysine. Enzyme N6-(dihydrolipoyl)lysine + NAD+ <=> Enzyme N6-(lipoyl)lysine + NADH + H+ (R07618, EC 1.8.1.4). Catalysed by dihydrolipoyl dehydrogenase: lpdA.

Phosphate acetyltransferase-acetate kinase pathway, acetyl-CoA => acetate (module M00579, complete in this genome):
1) Acetyl-CoA <=> Acetyl phosphate. Acetyl-CoA + Orthophosphate <=> CoA + Acetyl phosphate (R00230, EC 2.3.1.8). Catalysed by phosphotransacetylase: eutD (STM474_2569); phosphate acetyltransferase: pta (STM474_2435).
2) Acetyl phosphate <=> Acetate. ATP + Acetate <=> ADP + Acetyl phosphate (R00315, EC 2.7.2.1). Catalysed by acetate kinase: ackA (STM474_2434).

CAM (Crassulacean acid metabolism), dark (module M00168, complete in this genome):
1) Phosphoenolpyruvate + CO2 => Oxaloacetate. Orthophosphate + Oxaloacetate <=> H2O + Phosphoenolpyruvate + CO2 (R00345, EC 4.1.1.31). Catalysed by phosphoenolpyruvate carboxylase: ppc (STM474_4303).
2) Oxaloacetate <=> (S)-Malate. (S)-Malate + NAD+ <=> Oxaloacetate + NADH + H+ (R00342, EC 1.1.1.37). Catalysed by malate dehydrogenase: mdh (STM474_3519).

Further reactions:
(S)-Malate <=> Pyruvate + CO2. (S)-Malate + NADP+ <=> Pyruvate + CO2 + NADPH + H+ (R00216, EC 1.1.1.40). Catalysed by malate dehydrogenase (oxaloacetate-decarboxylating)(NADP+): maeB (STM474_2575).
Pyruvate <=> Phosphoenolpyruvate. ATP + Pyruvate + H2O <=> AMP + Phosphoenolpyruvate + Orthophosphate (R00199, EC 2.7.9.2). Catalysed by pyruvate, water dikinase: pps (STM474_1354).
Phosphoenolpyruvate => Pyruvate. ATP + Pyruvate <=> ADP + Phosphoenolpyruvate (R00200, EC 2.7.1.40). Catalysed by pyruvate kinase: pykF (STM474_1382), pykA (STM474_1920).
Acetyl phosphate => Acetate. Acetyl phosphate + H2O <=> Acetate + Orthophosphate (R00317, EC 3.6.1.7). Catalysed by acylphosphatase: STM474_1075.
Acetyl-CoA + Formate <=> Pyruvate. Acetyl-CoA + Formate <=> CoA + Pyruvate (R00212, EC 2.3.1.54). Catalysed by formate C-acetyltransferase: pflB (STM474_0959), tdcE (STM474_3395).
Acetate <=> Acetyl adenylate. ATP + Acetate <=> Diphosphate + Acetyl adenylate (R00316, EC 6.2.1.1). Catalysed by acetyl-CoA synthetase: acs (STM474_4471).
Acetyl adenylate <=> Acetyl-CoA. Acetyl adenylate + CoA <=> AMP + Acetyl-CoA (R00236, EC 6.2.1.1). Catalysed by acetyl-CoA synthetase: acs.
Acetyl-CoA => Acetoacetyl-CoA. 2 Acetyl-CoA <=> CoA + Acetoacetyl-CoA (R00238, EC 2.3.1.9). Catalysed by acetyl-CoA C-acetyltransferase: yqeF (STM474_3166).
Acetyl-CoA => (S)-Malate. (S)-Malate + CoA <=> Acetyl-CoA + H2O + Glyoxylate (R00472, EC 2.3.3.9). Catalysed by malate synthase: aceB (STM474_4372).
(S)-Malate <=> Pyruvate. (S)-Malate + NAD+ <=> Pyruvate + CO2 + NADH + H+ (R00214, EC 1.1.1.38). Catalysed by malate dehydrogenase (oxaloacetate-decarboxylating): sfcA (STM474_1579).
Pyruvate => Acetate. Pyruvate + Ubiquinone + H2O <=> Acetate + Ubiquinol + CO2 (R03145, EC 1.2.5.1). Catalysed by pyruvate dehydrogenase (quinone): poxB (STM474_0922).
Acetyl-CoA => Malonyl-CoA. ATP + Acetyl-CoA + HCO3- <=> ADP + Orthophosphate + Malonyl-CoA (R00742, EC 6.4.1.2). Catalysed by acetyl-CoA carboxylase, biotin carboxylase subunit: STM474_3542; acetyl-CoA carboxylase carboxyl transferase subunit alpha: accA (STM474_0241); acetyl-CoA carboxylase carboxyl transferase subunit beta: accD (STM474_2465); acetyl-CoA carboxylase biotin carboxyl carrier protein: STM474_3541.
Acetyl-CoA => alpha-Isopropylmalate. alpha-Isopropylmalate + CoA <=> Acetyl-CoA + 3-Methyl-2-oxobutanoic acid + H2O (R01213, EC 2.3.3.13). Catalysed by 2-isopropylmalate synthase: leuA (STM474_0119).
Pyruvate <=> (R)-Lactate. (R)-Lactate + Quinone <=> Pyruvate + Hydroquinone (R11591, EC 1.1.5.12). Catalysed by D-lactate dehydrogenase (quinone): dld (STM474_2256).
(R)-Lactate <=> Pyruvate. (R)-Lactate + NAD+ <=> Pyruvate + NADH + H+ (R00704, EC 1.1.1.28). Catalysed by D-lactate dehydrogenase (quinone): dld; D-lactate dehydrogenase: ldhA (STM474_1659).
Oxaloacetate <=> Phosphoenolpyruvate. ATP + Oxaloacetate <=> ADP + Phosphoenolpyruvate + CO2 (R00341, EC 4.1.1.49). Catalysed by phosphoenolpyruvate carboxykinase (ATP): pckA (STM474_3667).
Phosphoenolpyruvate => Pyruvate. Nucleoside triphosphate + Pyruvate <=> NDP + Phosphoenolpyruvate (R02320, EC 2.7.1.40). Catalysed by pyruvate kinase: pykF, pykA.
Oxaloacetate => Pyruvate. Oxaloacetate + 2 Sodium cation <=> Pyruvate + CO2 + 2 Sodium cation (R12212, EC 7.2.4.2). Catalysed by oxaloacetate decarboxylase (Na+ extruding) subunit alpha: STM474_0058, STM474_0792, oadA (STM474_3512); oxaloacetate decarboxylase (Na+ extruding) subunit gamma: oag3 (STM474_0059), dcoC (STM474_0791), oadG (STM474_3513); carboxybiotin decarboxylase: STM474_0057, STM474_0793, oadB (STM474_3511).
(S)-Malate <=> Fumarate. (S)-Malate <=> Fumarate + H2O (R01082, EC 4.2.1.2). Catalysed by fumarate hydratase D: ydhz (STM474_1393); fumarate hydratase, class I: fumA (STM474_1475), fumB (STM474_4496); fumarate hydratase subunit alpha: STM474_0787; fumarate hydratase subunit beta: STM474_0786; fumarate hydratase, class II: fumC (STM474_1476).
Fumarate => Succinate. Quinone + Succinate <=> Hydroquinone + Fumarate (R02164, EC 1.3.5.1). Catalysed by succinate dehydrogenase flavoprotein subunit: frdA (STM474_4540); succinate dehydrogenase iron-sulfur subunit: frdB (STM474_4539); succinate dehydrogenase subunit C: frdC (STM474_4538); succinate dehydrogenase subunit D: frdD (STM474_4537).
(S)-Lactate => Pyruvate. (S)-Lactate + 2 Ferricytochrome c <=> Pyruvate + 2 Ferrocytochrome c + 2 H+ (R00196, EC 1.1.2.3). Catalysed by L-lactate dehydrogenase (cytochrome): lldD (STM474_3866).
Ethanol <=> Acetaldehyde. Ethanol + NADP+ <=> Acetaldehyde + NADPH + H+ (R00746, EC 1.1.1.2). Catalysed by alcohol/geraniol dehydrogenase (NADP+): yjgB (STM474_4684).
Acetaldehyde <=> Acetyl-CoA. Acetaldehyde + CoA + NAD+ <=> Acetyl-CoA + NADH + H+ (R00228, EC 1.2.1.10). Catalysed by aldehyde dehydrogenase: eutE (STM474_2566); acetaldehyde dehydrogenase / alcohol dehydrogenase: adhE (STM474_1766).
Acetaldehyde <=> Acetate. Acetaldehyde + NADP+ + H2O <=> Acetate + NADPH + H+ (R00711, EC 1.2.1.-). Catalysed by aldehyde dehydrogenase: aldB (STM474_3852).
Ethanol <=> Acetaldehyde. Ethanol + NAD+ <=> Acetaldehyde + NADH + H+ (R00754, EC 1.1.1.1). Catalysed by alcohol dehydrogenase: STM474_4224; S-(hydroxymethyl)glutathione dehydrogenase / alcohol dehydrogenase: STM474_1639; alcohol dehydrogenase: eutG (STM474_2564); acetaldehyde dehydrogenase / alcohol dehydrogenase: adhE; alcohol dehydrogenase, propanol-preferring: adhP (STM474_1580).
(R)-S-Lactoylglutathione => (R)-Lactate. (R)-S-Lactoylglutathione + H2O <=> Glutathione + (R)-Lactate (R01736, EC 3.1.2.6). Catalysed by hydroxyacylglutathione hydrolase: STM474_0272, ycbL (STM474_0983).
(R)-Lactaldehyde <=> Methylglyoxal. (R)-Lactaldehyde + NAD+ <=> Methylglyoxal + NADH + H+ (R02527, EC 1.1.1.79). Catalysed by glyoxylate/hydroxypyruvate reductase: ycdW (STM474_1130).
(R)-S-Lactoylglutathione <=> Methylglyoxal. (R)-S-Lactoylglutathione <=> Glutathione + Methylglyoxal (R02530, EC 4.4.1.5). Catalysed by lactoylglutathione lyase: gloA (STM474_1442).

Other genes on the map:
yiaE (STM474_3818): 2-hydroxyacid dehydrogenase [K00090; EC 1.1.1.79, 1.1.1.81, 1.1.1.215]
STM474_1833: fumarylacetoacetate hydrolase domain-containing protein [K29029; EC 5.3.2.2]

Compounds on the reference map, across all species:
Pyruvate; Acetyl-CoA; Acetate; Oxaloacetate; Succinate; Formate; Thiamin diphosphate; Phosphoenolpyruvate; Malonyl-CoA; Acetaldehyde; Fumarate; (S)-Malate; (S)-Lactate; Acetyl phosphate; (R)-Lactate; Acetoacetyl-CoA; (S)-Lactaldehyde; Ethanol; Methylglyoxal; (R)-Lactaldehyde; (R)-2-Hydroxybutane-1,2,4-tricarboxylate; (R)-2-Ethylmalate; alpha-Isopropylmalate; Acetylenedicarboxylate; (R)-S-Lactoylglutathione; 2-Hydroxyethylenedicarboxylate; 2-(alpha-Hydroxyethyl)thiamine diphosphate; Acetyl adenylate; 2-Propylmalate; Enzyme N6-(lipoyl)lysine; Enzyme N6-(dihydrolipoyl)lysine; [Dihydrolipoyllysine-residue acetyltransferase] S-acetyldihydrolipoyllysine

Modules complete in this genome:
Phosphate acetyltransferase-acetate kinase pathway, acetyl-CoA => acetate (M00579)
CAM (Crassulacean acid metabolism), dark (M00168)
Pyruvate oxidation, pyruvate => acetyl-CoA (M00307)

Related pathways:
Glycolysis / Gluconeogenesis; Citrate cycle (TCA cycle); Fatty acid biosynthesis; Alanine, aspartate and glutamate metabolism; Glycine, serine and threonine metabolism; Valine, leucine and isoleucine biosynthesis; Lysine biosynthesis; Glyoxylate and dicarboxylate metabolism; Propanoate metabolism; Butanoate metabolism; Nicotinate and nicotinamide metabolism
